AGORA 1.03 Anaerobaculum hydrogeniformans OS1, ATCC BAA-1850: Phenylalanine metabolism
Organism: Anaerobaculum hydrogeniformans OS1, ATCC BAA-1850
11 reactions and 8 genes.

- D-Erythrose 4-phosphate + H2O + Phosphoenolpyruvate -> 2-Dehydro-3-deoxy-D-arabino-heptonate 7-phosphate + phosphate in the cytosol. 3-deoxy-D-arabino-heptulosonate 7-phosphate synthetase (EC 2.5.1.54), encoded by 592015.5.peg.2040.
- 2-Dehydro-3-deoxy-D-arabino-heptonate 7-phosphate -> 3-Dehydroquinate + phosphate in the cytosol. 3-dehydroquinate synthase (EC 4.2.3.4), encoded by 592015.5.peg.2036.
- 3-Dehydroquinate -> 3-Dehydroshikimate + H2O in the cytosol. 3-dehydroquinate dehydratase, irreversible (EC 4.2.1.10), encoded by 592015.5.peg.628.
- 3-Dehydroshikimate + H+ + NADPH <-> NADP+ + Shikimate in the cytosol. shikimate dehydrogenase (EC 1.1.1.25, 1.1.1.282), encoded by 592015.5.peg.629.
- ATP + Shikimate -> ADP + H+ + Shikimate 5-phosphate in the cytosol. shikimate kinase (EC 2.7.1.71), encoded by 592015.5.peg.2036.
- Phosphoenolpyruvate + Shikimate 5-phosphate <-> 5-O-(1-Carboxyvinyl)-3-phosphoshikimate + phosphate in the cytosol. 3-phosphoshikimate 1-carboxyvinyltransferase (EC 2.5.1.19), encoded by 592015.5.peg.2038.
- 5-O-(1-Carboxyvinyl)-3-phosphoshikimate -> chorismate + phosphate in the cytosol. chorismate synthase (EC 4.2.3.5), encoded by 592015.5.peg.2037.
- chorismate -> Prephenate in the cytosol. chorismate mutase (EC 5.4.99.5), encoded by 592015.5.peg.2035.
- L-Arogenate + Oxaloacetate <-> L-aspartate(1-) + Prephenate in the cytosol. L-arogenate:2-oxoglutarate aminotransferase, encoded by 592015.5.peg.594.
- H+ + Prephenate -> CO2 + H2O + keto-phenylpyruvate in the cytosol. prephenate dehydratase (EC 4.2.1.51, 4.2.1.91), encoded by 592015.5.peg.2035.
- 2-Oxoglutarate + L-phenylalanine <-> L-glutamate(1-) + keto-phenylpyruvate in the cytosol. Phenylalanine Transaminase (EC 2.6.1.1, 2.6.1.5, 2.6.1.57), encoded by 592015.5.peg.594.